Path2Models BMID000000142327: Limonene and pinene degradation
Organism: Staphylococcus aureus M1
1 reaction and 3 genes.
The model assigns no subsystems; reactions are grouped by the KEGG pathway of their KEGG reaction, so a group may be only a fragment of its pathway. Arrows are two-way because the pipeline did not curate directions.

reaction | equation | compartment | EC | gene rule | PMID
MNXR4546_i: Aldehyde:NAD+ oxidoreductase | H2O + perillyl aldehyde + NAD(+) ⇌ 2 H(+) + NADH(2-) + perillate | intracellular | 1.2.1.3 | BN843_1730 or BN843_19610 or BN843_21590 | -